A KEGG organism pathway
Organism: Salinibacterium sp. UTAS2018 (Prokaryotes > Bacteria > Actinomycetota > Salinibacterium)
Projected from a reference pathway through KEGG orthologs, so not all of it need apply to this organism.
Only part of this genome's gene assignments is listed here.

## Reaction sequence 1 (genes listed for only part of it)
1) Tetrahydrofolate <=> 5,10-Methylenetetrahydrofolate. 5,10-Methylenetetrahydrofolate + Glycine + H2O <=> Tetrahydrofolate + L-Serine (R00945, EC 2.1.2.1). Catalysed by glycine hydroxymethyltransferase: ESZ53_06630.
2) 5,10-Methylenetetrahydrofolate <=> 5,10-Methenyltetrahydrofolate. 5,10-Methylenetetrahydrofolate + NADP+ <=> 5,10-Methenyltetrahydrofolate + NADPH (R01220, EC 1.5.1.5). Catalysed by methylenetetrahydrofolate dehydrogenase (NADP+) / methenyltetrahydrofolate cyclohydrolase: ESZ53_06625.
3) 5,10-Methenyltetrahydrofolate <=> 10-Formyltetrahydrofolate. 5,10-Methenyltetrahydrofolate + H2O <=> 10-Formyltetrahydrofolate + H+ (R01655, EC 3.5.4.9). Catalysed by methylenetetrahydrofolate dehydrogenase (NADP+) / methenyltetrahydrofolate cyclohydrolase: ESZ53_06625.
4) 10-Formyltetrahydrofolate <=> Tetrahydrofolate. Reaction R00943.

## Reaction sequence 2 (genes listed for only part of it)
1) L-Methionine => S-Adenosyl-L-methionine. Orthophosphate + Diphosphate + S-Adenosyl-L-methionine <=> ATP + L-Methionine + H2O (R00177, EC 2.5.1.6). Catalysed by S-adenosylmethionine synthetase: ESZ53_02905.
2) S-Adenosyl-L-methionine => S-Adenosyl-L-homocysteine. Reaction R04858.
3) S-Adenosyl-L-homocysteine => L-Homocysteine. S-Adenosyl-L-homocysteine + H2O <=> Adenosine + L-Homocysteine (R00192, EC 3.13.2.1). Catalysed by adenosylhomocysteinase: ESZ53_12280, ESZ53_12615.
4) L-Serine + L-Homocysteine => L-Cystathionine. Reaction R01290.

## Further reactions
- Betaine aldehyde => Betaine. Betaine aldehyde + NAD+ + H2O <=> Betaine + NADH + 2 H+ (R02565, EC 1.2.1.8). Catalysed by betaine-aldehyde dehydrogenase: ESZ53_00755.
- Betaine aldehyde => Betaine. Betaine aldehyde + NADP+ + H2O <=> Betaine + NADPH + 2 H+ (R02566, EC 1.2.1.8). Catalysed by betaine-aldehyde dehydrogenase: ESZ53_00755.
- Tetrahydrofolate <=> 5,10-Methylenetetrahydrofolate. [Protein]-S8-aminomethyldihydrolipoyllysine + Tetrahydrofolate <=> Dihydrolipoylprotein + 5,10-Methylenetetrahydrofolate + Ammonia (R04125, EC 2.1.2.10). Catalysed by glycine cleavage system T protein (aminomethyltransferase): gcvT (ESZ53_13480).
- 5,10-Methylenetetrahydrofolate <=> Dihydrofolate. dUMP + 5,10-Methylenetetrahydrofolate <=> Dihydrofolate + dTMP (R02101, EC 2.1.1.45). Catalysed by thymidylate synthase: ESZ53_00255.
- Dihydrofolate <=> Tetrahydrofolate. Tetrahydrofolate + NAD+ <=> Dihydrofolate + NADH + H+ (R00936, EC 1.5.1.3). Catalysed by dihydrofolate reductase: ESZ53_00250.
- Dihydrofolate <=> Tetrahydrofolate. Tetrahydrofolate + NADP+ <=> Dihydrofolate + NADPH + H+ (R00939, EC 1.5.1.3). Catalysed by dihydrofolate reductase: ESZ53_00250.
- 5,10-Methenyltetrahydrofolate => Folinic acid. Folinic acid <=> 5,10-Methenyltetrahydrofolate + H2O (R02300, EC 2.1.2.10). Catalysed by glycine cleavage system T protein (aminomethyltransferase): gcvT.
- Folinic acid => 5,10-Methenyltetrahydrofolate. ATP + Folinic acid + H+ <=> ADP + Orthophosphate + 5,10-Methenyltetrahydrofolate (R02301, EC 6.3.3.2). Catalysed by 5-formyltetrahydrofolate cyclo-ligase: ESZ53_05965.
- 5,10-Methenyltetrahydrofolate => Tetrahydrofolate. 5'-Phosphoribosylglycinamide + 5,10-Methenyltetrahydrofolate + H2O <=> 5'-Phosphoribosyl-N-formylglycinamide + Tetrahydrofolate (R04326, EC 2.1.2.2). Catalysed by phosphoribosylglycinamide formyltransferase 1: ESZ53_06765.
- 10-Formyltetrahydrofolate => Tetrahydrofolate. 10-Formyltetrahydrofolate + H2O <=> Formate + Tetrahydrofolate (R00944, EC 3.5.1.10). Catalysed by formyltetrahydrofolate deformylase: purU (ESZ53_06645).
- 10-Formyltetrahydrofolate <=> Tetrahydrofolate. 10-Formyltetrahydrofolate + 5'-Phosphoribosylglycinamide <=> Tetrahydrofolate + 5'-Phosphoribosyl-N-formylglycinamide (R04325, EC 2.1.2.2). Catalysed by phosphoribosylglycinamide formyltransferase 1: ESZ53_06765.
- 10-Formyltetrahydrofolate <=> Tetrahydrofolate. 10-Formyltetrahydrofolate + 1-(5'-Phosphoribosyl)-5-amino-4-imidazolecarboxamide <=> Tetrahydrofolate + 1-(5'-Phosphoribosyl)-5-formamido-4-imidazolecarboxamide (R04560, EC 2.1.2.3). Catalysed by phosphoribosylaminoimidazolecarboxamide formyltransferase / IMP cyclohydrolase: purH (ESZ53_06760).
- Folate => Tetrahydrofolate. Tetrahydrofolate + 2 NAD+ <=> Folate + 2 NADH + 2 H+ (R00937, EC 1.5.1.3). Catalysed by dihydrofolate reductase: ESZ53_00250.
- Folate => Tetrahydrofolate. Tetrahydrofolate + 2 NADP+ <=> Folate + 2 NADPH + 2 H+ (R00940, EC 1.5.1.3). Catalysed by dihydrofolate reductase: ESZ53_00250.
- Folate <=> Dihydrofolate. Dihydrofolate + NAD+ <=> Folate + NADH + H+ (R02235, EC 1.5.1.3). Catalysed by dihydrofolate reductase: ESZ53_00250.
- Folate <=> Dihydrofolate. Dihydrofolate + NADP+ <=> Folate + NADPH + H+ (R02236, EC 1.5.1.3). Catalysed by dihydrofolate reductase: ESZ53_00250.

## Other genes on the map
- gcvP (ESZ53_13490): glycine dehydrogenase (aminomethyl-transferring) [K00281; EC 1.4.4.2]
- ESZ53_10320: aminomethyl-transferring glycine dehydrogenase subunit GcvPA [K00282; EC 1.4.4.2]
- ESZ53_10325: aminotransferase class V-fold PLP-dependent enzyme [K00283; EC 1.4.4.2]
- lpdA (ESZ53_03290): dihydrolipoyl dehydrogenase [K00382; EC 1.8.1.4]
- gcvH (ESZ53_13485): glycine cleavage system H protein [K02437]

Name of this pathway: One carbon pool by folate - Salinibacterium sp. UTAS2018
KEGG pathway sala00670
Class: Metabolism > Metabolism of cofactors and vitamins

## Modules complete in this genome
- Glycine cleavage system (M00621)
